AGORA2 Pseudomonas putida TRO1: Fatty acid oxidation
Organism: Pseudomonas putida TRO1
9 reactions and 9 genes.
Reactions are grouped by the subsystem they have in other AGORA2 strains.

- Acetyl-CoA + Butanoyl-CoA <-> 3-Oxohexanoyl-CoA + CoA in the cytoplasm. acetyl-CoA C-acyltransferase (butanoyl-CoA) (r) (EC 2.3.1.16), encoded by C206_RS22935 or C206_RS24135 or C206_RS24860 or C206_RS13265 or C206_RS13265 or C206_RS28970 or C206_RS24860 or C206_RS24135 or C206_RS22935.
- Acetyl-CoA + Hexanoyl-CoA (n-C6:0CoA) <-> 3-Oxooctanoyl-CoA + CoA in the cytoplasm. acetyl-CoA C-acyltransferase (hexanoyl-CoA) (r) (EC 2.3.1.16), encoded by C206_RS13265 or C206_RS22935 or C206_RS24135 or C206_RS24860.
- Acetyl-CoA + Octanoyl-CoA (n-C8:0CoA) <-> 3-Oxodecanoyl-CoA + CoA in the cytoplasm. acetyl-CoA C-acyltransferase (octanoyl-CoA) (r) (EC 2.3.1.16), encoded by C206_RS24860 or C206_RS24135 or C206_RS22935 or C206_RS13265.
- Acetyl-CoA + Decanoyl-CoA (n-C10:0CoA) <-> 3-Oxododecanoyl-CoA + CoA in the cytoplasm. acetyl-CoA C-acyltransferase (decanoyl-CoA) (r) (EC 2.3.1.16), encoded by C206_RS13265 or C206_RS24860 or C206_RS22935 or C206_RS24135.
- Acetyl-CoA + Dodecanoyl-CoA (n-C12:0CoA) <-> 3-Oxotetradecanoyl-CoA + CoA in the cytoplasm. acetyl-CoA C-acyltransferase (dodecanoyl-CoA) (r) (EC 2.3.1.16), encoded by C206_RS13265 or C206_RS24860 or C206_RS24135 or C206_RS22935.
- Acetyl-CoA + Tetradecanoyl-CoA (n-C14:0CoA) <-> 3-oxopalmitoyl-CoA(4-) + CoA in the cytoplasm. acetyl-CoA C-acyltransferase (tetradecanoyl-CoA) (r) (EC 2.3.1.16), encoded by C206_RS13265 or C206_RS24860 or C206_RS24135 or C206_RS22935.
- Acetyl-CoA + ATP + Bicarbonate -> ADP + H+ + Malonyl-CoA + phosphate in the cytoplasm. Acetyl Coenzyme A Carboxylase (EC 6.4.1.2), encoded by C206_RS24610.
- acyl carrier protein + Malonyl-CoA <-> CoA + Malonyl-[acyl-carrier protein] in the cytoplasm. Malonyl Coenzyme A-Acp Transacylase (EC 2.3.1.85), encoded by C206_RS18840.
- acyl carrier protein + Acetyl-CoA <-> Acetyl-ACP + CoA in the cytoplasm. Acetyl Coenzyme A Acp Transacylase (EC 2.3.1.38), encoded by C206_RS10405 and C206_RS18855.

Genes: C206_RS22935, C206_RS24135, C206_RS24860, C206_RS13265, C206_RS28970, C206_RS24610, C206_RS10405, C206_RS18855, C206_RS18840